blankName (saracardoso/Metabolic_Models): Transport reactions (part 17 of 22)
Organism: Homo sapiens
4034 reactions and 586 genes.

- H+ [extracellular] + Isoleucyl-Asparaginyl-Histidine [extracellular] -> H+ [cytosol] + Isoleucyl-Asparaginyl-Histidine [cytosol]. Transport of IleAsnHis, Extracellular, encoded by SLC15A1 or SLC15A2. Closed in the default model.
- H+ [extracellular] + Isolecyl-Aspartate [extracellular] -> H+ [cytosol] + Isolecyl-Aspartate [cytosol]. Transport of IleAsp, Extracellular, encoded by SLC15A1 or SLC15A2. Closed in the default model.
- H+ [extracellular] + Isolecyl-Glutaminyl-Glutamate [extracellular] -> H+ [cytosol] + Isolecyl-Glutaminyl-Glutamate [cytosol]. Transport of IleGlnGlu, Extracellular, encoded by SLC15A1 or SLC15A2. Closed in the default model.
- H+ [extracellular] + Isolecyl-Glycyl-Arginine [extracellular] -> H+ [cytosol] + Isolecyl-Glycyl-Arginine [cytosol]. Transport of IleGlyArg, Extracellular, encoded by SLC15A1 or SLC15A2. Closed in the default model.
- H+ [extracellular] + Isolecyl-Prolyl-Lysine [extracellular] -> H+ [cytosol] + Isolecyl-Prolyl-Lysine [cytosol]. Transport of IleProLys, Extracellular, encoded by SLC15A1 or SLC15A2. Closed in the default model.
- H+ [extracellular] + Isolecyl-Seryl-Arginine [extracellular] -> H+ [cytosol] + Isolecyl-Seryl-Arginine [cytosol]. Transport of IleSerArg, Extracellular, encoded by SLC15A1 or SLC15A2. Closed in the default model.
- H+ [extracellular] + Isolecyl-Tryptophanyl-Tyrosine [extracellular] -> H+ [cytosol] + Isolecyl-Tryptophanyl-Tyrosine [cytosol]. Transport of IleTrptyr, Extracellular, encoded by SLC15A1 or SLC15A2. Closed in the default model.
- H+ [extracellular] + Leucyl-Alanyl-Arginine [extracellular] -> H+ [cytosol] + Leucyl-Alanyl-Arginine [cytosol]. Transport of LeuAlaArg, Extracellular, encoded by SLC15A1 or SLC15A2. Closed in the default model.
- H+ [extracellular] + Leucyl-Asparaginyl-Aspartate [extracellular] -> H+ [cytosol] + Leucyl-Asparaginyl-Aspartate [cytosol]. Transport of LeuAsnAsp, Extracellular, encoded by SLC15A1 or SLC15A2. Closed in the default model.
- H+ [extracellular] + Leucyl-Aspartyl-Lysine [extracellular] -> H+ [cytosol] + Leucyl-Aspartyl-Lysine [cytosol]. Transport of LeuAspLys, Extracellular, encoded by SLC15A1 or SLC15A2. Closed in the default model.
- H+ [extracellular] + Leucyl-Leucyl-Tryptophan [extracellular] -> H+ [cytosol] + Leucyl-Leucyl-Tryptophan [cytosol]. Transport of LeuLeuTrp, Extracellular, encoded by SLC15A1 or SLC15A2. Closed in the default model.
- H+ [extracellular] + Leucyl-Proline [extracellular] -> H+ [cytosol] + Leucyl-Proline [cytosol]. Transport of LeuPro, Extracellular, encoded by SLC15A1 or SLC15A2. Closed in the default model.
- H+ [extracellular] + Leucyl-Prolyl-Arginine [extracellular] -> H+ [cytosol] + Leucyl-Prolyl-Arginine [cytosol]. Transport of LeuProArg, Extracellular, encoded by SLC15A1 or SLC15A2. Closed in the default model.
- H+ [extracellular] + Leucyl-Seryl-Tryptophan [extracellular] -> H+ [cytosol] + Leucyl-Seryl-Tryptophan [cytosol]. Transport of LeuSerTrp, Extracellular, encoded by SLC15A1 or SLC15A2. Closed in the default model.
- H+ [extracellular] + Leucyl-Tryptophan [extracellular] -> H+ [cytosol] + Leucyl-Tryptophan [cytosol]. Transport of LeuTrp, Extracellular, encoded by SLC15A1 or SLC15A2. Closed in the default model.
- H+ [extracellular] + Leucyl-Tryptophanyl-Arginine [extracellular] -> H+ [cytosol] + Leucyl-Tryptophanyl-Arginine [cytosol]. Transport of LeuTrpArg, Extracellular, encoded by SLC15A1 or SLC15A2. Closed in the default model.
- H+ [extracellular] + Leucyl-Tyrosyl-Tyrosine [extracellular] -> H+ [cytosol] + Leucyl-Tyrosyl-Tyrosine [cytosol]. Transport of Leutyrtyr, Extracellular, encoded by SLC15A1 or SLC15A2. Closed in the default model.
- H+ [extracellular] + Leucyl-Valine [extracellular] -> H+ [cytosol] + Leucyl-Valine [cytosol]. Transport of LeuVal, Extracellular, encoded by SLC15A1 or SLC15A2. Closed in the default model.
- H+ [extracellular] + Lysyl-Arginyl-Leucine [extracellular] -> H+ [cytosol] + Lysyl-Arginyl-Leucine [cytosol]. Transport of LysArgLeu, Extracellular, encoded by SLC15A1 or SLC15A2. Closed in the default model.
- H+ [extracellular] + Lysyl-Cysteinyl-Histidine [extracellular] -> H+ [cytosol] + Lysyl-Cysteinyl-Histidine [cytosol]. Transport of LysCysHis, Extracellular, encoded by SLC15A1 or SLC15A2. Closed in the default model.
- H+ [extracellular] + Lysyl-Glutaminyl-Phenylalanine [extracellular] -> H+ [cytosol] + Lysyl-Glutaminyl-Phenylalanine [cytosol]. Transport of LysGlnPhe, Extracellular, encoded by SLC15A1 or SLC15A2. Closed in the default model.
- H+ [extracellular] + Lysyl-Glutamyl-Glutamate [extracellular] -> H+ [cytosol] + Lysyl-Glutamyl-Glutamate [cytosol]. Transport of LysGluGlu, Extracellular, encoded by SLC15A1 or SLC15A2. Closed in the default model.
- H+ [extracellular] + Lysyl-Lysyl-Lysine [extracellular] -> H+ [cytosol] + Lysyl-Lysyl-Lysine [cytosol]. Transport of LysLysLys, Extracellular, encoded by SLC15A1 or SLC15A2. Closed in the default model.
- H+ [extracellular] + Lysyl-Phenylalanyl-Isoleucine [extracellular] -> H+ [cytosol] + Lysyl-Phenylalanyl-Isoleucine [cytosol]. Transport of LysPheIle, Extracellular, encoded by SLC15A1 or SLC15A2. Closed in the default model.
- H+ [extracellular] + Lysyl-Tryptophanyl-Arginine [extracellular] -> H+ [cytosol] + Lysyl-Tryptophanyl-Arginine [cytosol]. Transport of LysTrpArg, Extracellular, encoded by SLC15A1 or SLC15A2. Closed in the default model.
- H+ [extracellular] + Lysyl-Tyrosyl-Isoleucine [extracellular] -> H+ [cytosol] + Lysyl-Tyrosyl-Isoleucine [cytosol]. Transport of LystyrIle, Extracellular, encoded by SLC15A1 or SLC15A2. Closed in the default model.
- H+ [extracellular] + Lysyl-Valyl-Phenylalanine [extracellular] -> H+ [cytosol] + Lysyl-Valyl-Phenylalanine [cytosol]. Transport of LysValPhe, Extracellular, encoded by SLC15A1 or SLC15A2. Closed in the default model.
- H+ [extracellular] + Lysyl-Valyl-Tryptophan [extracellular] -> H+ [cytosol] + Lysyl-Valyl-Tryptophan [cytosol]. Transport of LysValTrp, Extracellular, encoded by SLC15A1 or SLC15A2. Closed in the default model.
- H+ [extracellular] + Methionyl-Arginyl-Leucine [extracellular] -> H+ [cytosol] + Methionyl-Arginyl-Leucine [cytosol]. Transport of MetArgLeu, Extracellular, encoded by SLC15A1 or SLC15A2. Closed in the default model.
- H+ [extracellular] + Methionyl-Asparaginyl-Tyrosine [extracellular] -> H+ [cytosol] + Methionyl-Asparaginyl-Tyrosine [cytosol]. Transport of MetAsntyr, Extracellular, encoded by SLC15A1 or SLC15A2. Closed in the default model.
- H+ [extracellular] + Methionyl-Glutaminyl-Tyrosine [extracellular] -> H+ [cytosol] + Methionyl-Glutaminyl-Tyrosine [cytosol]. Transport of MetGlntyr, Extracellular, encoded by SLC15A1 or SLC15A2. Closed in the default model.
- H+ [extracellular] + Methionyl-Glycyl-Arginine [extracellular] -> H+ [cytosol] + Methionyl-Glycyl-Arginine [cytosol]. Transport of MetGlyArg, Extracellular, encoded by SLC15A1 or SLC15A2. Closed in the default model.
- H+ [extracellular] + Methionyl-Histidyl-Lysine [extracellular] -> H+ [cytosol] + Methionyl-Histidyl-Lysine [cytosol]. Transport of MetHisLys, Extracellular, encoded by SLC15A1 or SLC15A2. Closed in the default model.
- H+ [extracellular] + Methionyl-Methionyl-Isoleucine [extracellular] -> H+ [cytosol] + Methionyl-Methionyl-Isoleucine [cytosol]. Transport of MetMetIle, Extracellular, encoded by SLC15A1 or SLC15A2. Closed in the default model.
- H+ [extracellular] + Methionyl-Phenylalanyl-Arginine [extracellular] -> H+ [cytosol] + Methionyl-Phenylalanyl-Arginine [cytosol]. Transport of MetPheArg, Extracellular, encoded by SLC15A1 or SLC15A2. Closed in the default model.
- H+ [extracellular] + Methionyl-Tryptophanyl-Phenylalanine [extracellular] -> H+ [cytosol] + Methionyl-Tryptophanyl-Phenylalanine [cytosol]. Transport of MetTrpPhe, Extracellular, encoded by SLC15A1 or SLC15A2. Closed in the default model.
- H+ [extracellular] + Phenylalanyl-Asparaginyl-Methionine [extracellular] -> H+ [cytosol] + Phenylalanyl-Asparaginyl-Methionine [cytosol]. Transport of PheAsnMet, Extracellular, encoded by SLC15A1 or SLC15A2. Closed in the default model.
- H+ [extracellular] + Phenylalanyl-Aspartate [extracellular] -> H+ [cytosol] + Phenylalanyl-Aspartate [cytosol]. Transport of PheAsp, Extracellular, encoded by SLC15A1 or SLC15A2. Closed in the default model.
- H+ [extracellular] + Phenylalanyl-Glutaminyl-Phenylalanine [extracellular] -> H+ [cytosol] + Phenylalanyl-Glutaminyl-Phenylalanine [cytosol]. Transport of PheGlnPhe, Extracellular, encoded by SLC15A1 or SLC15A2. Closed in the default model.
- H+ [extracellular] + Phenylalanyl-Leucine [extracellular] -> H+ [cytosol] + Phenylalanyl-Leucine [cytosol]. Transport of PheLeu, Extracellular, encoded by SLC15A1 or SLC15A2. Closed in the default model.
- H+ [extracellular] + Phenylalanyl-Leucyl-Aspartate [extracellular] -> H+ [cytosol] + Phenylalanyl-Leucyl-Aspartate [cytosol]. Transport of PheLeuAsp, Extracellular, encoded by SLC15A1 or SLC15A2. Closed in the default model.
- H+ [extracellular] + Phenylalanyl-Leucyl-Histidine [extracellular] -> H+ [cytosol] + Phenylalanyl-Leucyl-Histidine [cytosol]. Transport of PheLeuHis, Extracellular, encoded by SLC15A1 or SLC15A2. Closed in the default model.
- H+ [extracellular] + Phenylalanyl-Lysyl-Alanine [extracellular] -> H+ [cytosol] + Phenylalanyl-Lysyl-Alanine [cytosol]. Transport of PheLysAla, Extracellular, encoded by SLC15A1 or SLC15A2. Closed in the default model.
- H+ [extracellular] + Phenylalanyl-Lysyl-Proline [extracellular] -> H+ [cytosol] + Phenylalanyl-Lysyl-Proline [cytosol]. Transport of PheLysPro, Extracellular, encoded by SLC15A1 or SLC15A2. Closed in the default model.
- H+ [extracellular] + Phenylalanyl-Phenylalanine [extracellular] -> H+ [cytosol] + Phenylalanyl-Phenylalanine [cytosol]. Transport of PhePhe, Extracellular, encoded by SLC15A1 or SLC15A2. Closed in the default model.
- H+ [extracellular] + Phenylalanyl-Phenylalaninyl-Asparagine [extracellular] -> H+ [cytosol] + Phenylalanyl-Phenylalaninyl-Asparagine [cytosol]. Transport of PhePheAsn, Extracellular, encoded by SLC15A1 or SLC15A2. Closed in the default model.
- H+ [extracellular] + Phenylalanyl-Phenylalaninyl-Threonine [extracellular] -> H+ [cytosol] + Phenylalanyl-Phenylalaninyl-Threonine [cytosol]. Transport of PhePheThr, Extracellular, encoded by SLC15A1 or SLC15A2. Closed in the default model.
- H+ [extracellular] + Phenylalanyl-Prolyl-Arginine [extracellular] -> H+ [cytosol] + Phenylalanyl-Prolyl-Arginine [cytosol]. Transport of PheProArg, Extracellular, encoded by SLC15A1 or SLC15A2. Closed in the default model.
- H+ [extracellular] + Phenylalanyl-Seryl-Tryptophan [extracellular] -> H+ [cytosol] + Phenylalanyl-Seryl-Tryptophan [cytosol]. Transport of PheSerTrp, Extracellular, encoded by SLC15A1 or SLC15A2. Closed in the default model.
- H+ [extracellular] + Phenylalanyl-Threonyl-Lysine [extracellular] -> H+ [cytosol] + Phenylalanyl-Threonyl-Lysine [cytosol]. Transport of PheThrLys, Extracellular, encoded by SLC15A1 or SLC15A2. Closed in the default model.
- H+ [extracellular] + Phenylalanyl-Tryptophanyl-Leucine [extracellular] -> H+ [cytosol] + Phenylalanyl-Tryptophanyl-Leucine [cytosol]. Transport of PheTrpLeu, Extracellular, encoded by SLC15A1 or SLC15A2. Closed in the default model.
- H+ [extracellular] + Phenylalanyl-Tyrosine [extracellular] -> H+ [cytosol] + Phenylalanyl-Tyrosine [cytosol]. Transport of Phetyr, Extracellular, encoded by SLC15A1 or SLC15A2. Closed in the default model.
- H+ [extracellular] + Phenylalanyl-Tyrosinyl-Glutamine [extracellular] -> H+ [cytosol] + Phenylalanyl-Tyrosinyl-Glutamine [cytosol]. Transport of PhetyrGln, Extracellular, encoded by SLC15A1 or SLC15A2. Closed in the default model.
- H+ [extracellular] + Phenylalanyl-Tyrosinyl-Lysine [extracellular] -> H+ [cytosol] + Phenylalanyl-Tyrosinyl-Lysine [cytosol]. Transport of PhetyrLys, Extracellular, encoded by SLC15A1 or SLC15A2. Closed in the default model.
- H+ [extracellular] + Prolyl-Arginyl-Aspartate [extracellular] -> H+ [cytosol] + Prolyl-Arginyl-Aspartate [cytosol]. Transport of ProArgAsp, Extracellular, encoded by SLC15A1 or SLC15A2. Closed in the default model.
- H+ [extracellular] + Prolyl-Arginyl-Cysteine [extracellular] -> H+ [cytosol] + Prolyl-Arginyl-Cysteine [cytosol]. Transport of ProArgCys, Extracellular, encoded by SLC15A1 or SLC15A2. Closed in the default model.
- H+ [extracellular] + Prolyl-Asparaginyl-Cysteine [extracellular] -> H+ [cytosol] + Prolyl-Asparaginyl-Cysteine [cytosol]. Transport of ProAsnCys, Extracellular, encoded by SLC15A1 or SLC15A2. Closed in the default model.
- H+ [extracellular] + Prolyl-Cysteine [extracellular] -> H+ [cytosol] + Prolyl-Cysteine [cytosol]. Transport of ProCys, Extracellular, encoded by SLC15A1 or SLC15A2. Closed in the default model.
- H+ [extracellular] + Prolyl-Glutaminyl-Proline [extracellular] -> H+ [cytosol] + Prolyl-Glutaminyl-Proline [cytosol]. Transport of ProGlnPro, Extracellular, encoded by SLC15A1 or SLC15A2. Closed in the default model.
- H+ [extracellular] + Prolyl-Glutamatsyl-Lysine [extracellular] -> H+ [cytosol] + Prolyl-Glutamatsyl-Lysine [cytosol]. Transport of ProGluLys, Extracellular, encoded by SLC15A1 or SLC15A2. Closed in the default model.
- H+ [extracellular] + Prolyl-Histidine [extracellular] -> H+ [cytosol] + Prolyl-Histidine [cytosol]. Transport of ProHis, Extracellular, encoded by SLC15A1 or SLC15A2. Closed in the default model.
- H+ [extracellular] + Prolyl-Histidyl-Tyrosine [extracellular] -> H+ [cytosol] + Prolyl-Histidyl-Tyrosine [cytosol]. Transport of ProHistyr, Extracellular, encoded by SLC15A1 or SLC15A2. Closed in the default model.
- H+ [extracellular] + Prolyl-Leucyl-Arginine [extracellular] -> H+ [cytosol] + Prolyl-Leucyl-Arginine [cytosol]. Transport of ProLeuArg, Extracellular, encoded by SLC15A1 or SLC15A2. Closed in the default model.
- H+ [extracellular] + Prolyl-Lysyl-Proline [extracellular] -> H+ [cytosol] + Prolyl-Lysyl-Proline [cytosol]. Transport of ProLysPro, Extracellular, encoded by SLC15A1 or SLC15A2. Closed in the default model.
- H+ [extracellular] + Prolyl-Phenylalanine [extracellular] -> H+ [cytosol] + Prolyl-Phenylalanine [cytosol]. Transport of ProPhe, Extracellular, encoded by SLC15A1 or SLC15A2. Closed in the default model.
- H+ [extracellular] + Prolyl-Prolyl-Arginine [extracellular] -> H+ [cytosol] + Prolyl-Prolyl-Arginine [cytosol]. Transport of ProProArg, Extracellular, encoded by SLC15A1 or SLC15A2. Closed in the default model.
- H+ [extracellular] + Prolyl-Prolyl-Proline [extracellular] -> H+ [cytosol] + Prolyl-Prolyl-Proline [cytosol]. Transport of ProProPro, Extracellular, encoded by SLC15A1 or SLC15A2. Closed in the default model.
- H+ [extracellular] + Prolyl-Tryptophanyl-Lysine [extracellular] -> H+ [cytosol] + Prolyl-Tryptophanyl-Lysine [cytosol]. Transport of ProTrpLys, Extracellular, encoded by SLC15A1 or SLC15A2. Closed in the default model.
- H+ [extracellular] + Prolyl-Tryptophanyl-Threonine [extracellular] -> H+ [cytosol] + Prolyl-Tryptophanyl-Threonine [cytosol]. Transport of ProTrpThr, Extracellular, encoded by SLC15A1 or SLC15A2. Closed in the default model.
- H+ [extracellular] + Prolyl-Valyl-Glutamine [extracellular] -> H+ [cytosol] + Prolyl-Valyl-Glutamine [cytosol]. Transport of ProValGln, Extracellular, encoded by SLC15A1 or SLC15A2. Closed in the default model.
- H+ [extracellular] + Seryl-Arginyl-Alanine [extracellular] -> H+ [cytosol] + Seryl-Arginyl-Alanine [cytosol]. Transport of SerArgAla, Extracellular, encoded by SLC15A1 or SLC15A2. Closed in the default model.
- H+ [extracellular] + Seryl-Arginyl-Tryptophan [extracellular] -> H+ [cytosol] + Seryl-Arginyl-Tryptophan [cytosol]. Transport of SerArgTrp, Extracellular, encoded by SLC15A1 or SLC15A2. Closed in the default model.
- H+ [extracellular] + Seryl-Cysteinyl-Arginine [extracellular] -> H+ [cytosol] + Seryl-Cysteinyl-Arginine [cytosol]. Transport of SerCysArg, Extracellular, encoded by SLC15A1 or SLC15A2. Closed in the default model.
- H+ [extracellular] + Seryl-Glycyl-Glutamate [extracellular] -> H+ [cytosol] + Seryl-Glycyl-Glutamate [cytosol]. Transport of SerGlyGlu, Extracellular, encoded by SLC15A1 or SLC15A2. Closed in the default model.
- H+ [extracellular] + Seryl-Lysyl-Histidine [extracellular] -> H+ [cytosol] + Seryl-Lysyl-Histidine [cytosol]. Transport of SerLysHis, Extracellular, encoded by SLC15A1 or SLC15A2. Closed in the default model.
- H+ [extracellular] + Seryl-Phenylalanyl-Lysine [extracellular] -> H+ [cytosol] + Seryl-Phenylalanyl-Lysine [cytosol]. Transport of SerPheLys, Extracellular, encoded by SLC15A1 or SLC15A2. Closed in the default model.
- H+ [extracellular] + Seryl-Tryptophanyl-Histidine [extracellular] -> H+ [cytosol] + Seryl-Tryptophanyl-Histidine [cytosol]. Transport of SerTrpHis, Extracellular, encoded by SLC15A1 or SLC15A2. Closed in the default model.
- H+ [extracellular] + Threonyl-Arginyl-Tyrosine [extracellular] -> H+ [cytosol] + Threonyl-Arginyl-Tyrosine [cytosol]. Transport of ThrArgtyr, Extracellular, encoded by SLC15A1 or SLC15A2. Closed in the default model.
- H+ [extracellular] + Threonyl-Asparaginyl-Tyrosine [extracellular] -> H+ [cytosol] + Threonyl-Asparaginyl-Tyrosine [cytosol]. Transport of ThrAsntyr, Extracellular, encoded by SLC15A1 or SLC15A2. Closed in the default model.
- H+ [extracellular] + Threonyl-Glutaminyl-Glutamate [extracellular] -> H+ [cytosol] + Threonyl-Glutaminyl-Glutamate [cytosol]. Transport of ThrGlnGlu, Extracellular, encoded by SLC15A1 or SLC15A2. Closed in the default model.
- H+ [extracellular] + Threonyl-Glutaminyl-Tyrosine [extracellular] -> H+ [cytosol] + Threonyl-Glutaminyl-Tyrosine [cytosol]. Transport of ThrGlntyr, Extracellular, encoded by SLC15A1 or SLC15A2. Closed in the default model.
- H+ [extracellular] + Threonyl-Histidinyl-Histidine [extracellular] -> H+ [cytosol] + Threonyl-Histidinyl-Histidine [cytosol]. Transport of ThrHisHis, Extracellular, encoded by SLC15A1 or SLC15A2. Closed in the default model.
- H+ [extracellular] + Threonyl-Isoleucyl-Arginine [extracellular] -> H+ [cytosol] + Threonyl-Isoleucyl-Arginine [cytosol]. Transport of ThrIleArg, Extracellular, encoded by SLC15A1 or SLC15A2. Closed in the default model.
- H+ [extracellular] + Threonyl-Methionyl-Arginine [extracellular] -> H+ [cytosol] + Threonyl-Methionyl-Arginine [cytosol]. Transport of ThrMetArg, Extracellular, encoded by SLC15A1 or SLC15A2. Closed in the default model.
- H+ [extracellular] + Threonyl-Phenylalanyl-Arginine [extracellular] -> H+ [cytosol] + Threonyl-Phenylalanyl-Arginine [cytosol]. Transport of ThrPheArg, Extracellular, encoded by SLC15A1 or SLC15A2. Closed in the default model.
- H+ [extracellular] + Threonyl-Seryl-Arginine [extracellular] -> H+ [cytosol] + Threonyl-Seryl-Arginine [cytosol]. Transport of ThrSerArg, Extracellular, encoded by SLC15A1 or SLC15A2. Closed in the default model.
- H+ [extracellular] + Threonyl-Threonyl-Arginine [extracellular] -> H+ [cytosol] + Threonyl-Threonyl-Arginine [cytosol]. Transport of ThrThrArg, Extracellular, encoded by SLC15A1 or SLC15A2. Closed in the default model.
- H+ [extracellular] + Threonyl-Tyrosyl-Methionine [extracellular] -> H+ [cytosol] + Threonyl-Tyrosyl-Methionine [cytosol]. Transport of ThrtyrMet, Extracellular, encoded by SLC15A1 or SLC15A2. Closed in the default model.
- H+ [extracellular] + Tryptophanyl-Alanyl-Proline [extracellular] -> H+ [cytosol] + Tryptophanyl-Alanyl-Proline [cytosol]. Transport of TrpAlaPro, Extracellular, encoded by SLC15A1 or SLC15A2. Closed in the default model.
- H+ [extracellular] + Tryptophanyl-Arginyl-Alanine [extracellular] -> H+ [cytosol] + Tryptophanyl-Arginyl-Alanine [cytosol]. Transport of TrpArgAla, Extracellular, encoded by SLC15A1 or SLC15A2. Closed in the default model.
- H+ [extracellular] + Tryptophanyl-Aspartyl-Aspartate [extracellular] -> H+ [cytosol] + Tryptophanyl-Aspartyl-Aspartate [cytosol]. Transport of TrpAspAsp, Extracellular, encoded by SLC15A1 or SLC15A2. Closed in the default model.
- H+ [extracellular] + Tryptophanyl-Glutaminyl-Glutamine [extracellular] -> H+ [cytosol] + Tryptophanyl-Glutaminyl-Glutamine [cytosol]. Transport of TrpGlnGln, Extracellular, encoded by SLC15A1 or SLC15A2. Closed in the default model.
- H+ [extracellular] + Tryptophanyl-Glutamyl-Glycine [extracellular] -> H+ [cytosol] + Tryptophanyl-Glutamyl-Glycine [cytosol]. Transport of TrpGluGly, Extracellular, encoded by SLC15A1 or SLC15A2. Closed in the default model.
- H+ [extracellular] + Tryptophanyl-Glutamyl-Leucine [extracellular] -> H+ [cytosol] + Tryptophanyl-Glutamyl-Leucine [cytosol]. Transport of TrpGluLeu, Extracellular, encoded by SLC15A1 or SLC15A2. Closed in the default model.
- H+ [extracellular] + Tryptophanyl-Glutamyl-Proline [extracellular] -> H+ [cytosol] + Tryptophanyl-Glutamyl-Proline [cytosol]. Transport of TrpGluPro, Extracellular, encoded by SLC15A1 or SLC15A2. Closed in the default model.
- H+ [extracellular] + Tryptophanyl-Glutamyl-Tyrosine [extracellular] -> H+ [cytosol] + Tryptophanyl-Glutamyl-Tyrosine [cytosol]. Transport of TrpGlutyr, Extracellular, encoded by SLC15A1 or SLC15A2. Closed in the default model.
- H+ [extracellular] + Tryptophanyl-Glycyl-Leucine [extracellular] -> H+ [cytosol] + Tryptophanyl-Glycyl-Leucine [cytosol]. Transport of TrpGlyLeu, Extracellular, encoded by SLC15A1 or SLC15A2. Closed in the default model.
- H+ [extracellular] + Tryptophanyl-Glycyl-Phenylalanine [extracellular] -> H+ [cytosol] + Tryptophanyl-Glycyl-Phenylalanine [cytosol]. Transport of TrpGlyPhe, Extracellular, encoded by SLC15A1 or SLC15A2. Closed in the default model.
- H+ [extracellular] + Tryptophanyl-Glycyl-Valine [extracellular] -> H+ [cytosol] + Tryptophanyl-Glycyl-Valine [cytosol]. Transport of TrpGlyVal, Extracellular, encoded by SLC15A1 or SLC15A2. Closed in the default model.
- H+ [extracellular] + Tryptophanyl-Histidyl-Methionine [extracellular] -> H+ [cytosol] + Tryptophanyl-Histidyl-Methionine [cytosol]. Transport of TrpHisMet, Extracellular, encoded by SLC15A1 or SLC15A2. Closed in the default model.
- H+ [extracellular] + Tryptophanyl-Isoleucyl-Lysine [extracellular] -> H+ [cytosol] + Tryptophanyl-Isoleucyl-Lysine [cytosol]. Transport of TrpIleLys, Extracellular, encoded by SLC15A1 or SLC15A2. Closed in the default model.
- H+ [extracellular] + Tryptophanyl-Isoleucyl-Tryptophan [extracellular] -> H+ [cytosol] + Tryptophanyl-Isoleucyl-Tryptophan [cytosol]. Transport of TrpIleTrp, Extracellular, encoded by SLC15A1 or SLC15A2. Closed in the default model.
- H+ [extracellular] + Tryptophanyl-Leucyl-Valine [extracellular] -> H+ [cytosol] + Tryptophanyl-Leucyl-Valine [cytosol]. Transport of TrpLeuVal, Extracellular, encoded by SLC15A1 or SLC15A2. Closed in the default model.
- H+ [extracellular] + Tryptophanyl-Lysine [extracellular] -> H+ [cytosol] + Tryptophanyl-Lysine [cytosol]. Transport of TrpLys, Extracellular, encoded by SLC15A1 or SLC15A2. Closed in the default model.
- H+ [extracellular] + Tryptophanyl-Methionyl-Arginine [extracellular] -> H+ [cytosol] + Tryptophanyl-Methionyl-Arginine [cytosol]. Transport of TrpMetArg, Extracellular, encoded by SLC15A1 or SLC15A2. Closed in the default model.
- H+ [extracellular] + Tryptophanyl-Methionyl-Valine [extracellular] -> H+ [cytosol] + Tryptophanyl-Methionyl-Valine [cytosol]. Transport of TrpMetVal, Extracellular, encoded by SLC15A1 or SLC15A2. Closed in the default model.
- H+ [extracellular] + Tryptophanyl-Phenylalanine [extracellular] -> H+ [cytosol] + Tryptophanyl-Phenylalanine [cytosol]. Transport of TrpPhe, Extracellular, encoded by SLC15A1 or SLC15A2. Closed in the default model.
- H+ [extracellular] + Tryptophanyl-Prolyl-Glycine [extracellular] -> H+ [cytosol] + Tryptophanyl-Prolyl-Glycine [cytosol]. Transport of TrpProGly, Extracellular, encoded by SLC15A1 or SLC15A2. Closed in the default model.
- H+ [extracellular] + Tryptophanyl-Prolyl-Leucine [extracellular] -> H+ [cytosol] + Tryptophanyl-Prolyl-Leucine [cytosol]. Transport of TrpProLeu, Extracellular, encoded by SLC15A1 or SLC15A2. Closed in the default model.
- H+ [extracellular] + Tryptophanyl-Prolyl-Valine [extracellular] -> H+ [cytosol] + Tryptophanyl-Prolyl-Valine [cytosol]. Transport of TrpProVal, Extracellular, encoded by SLC15A1 or SLC15A2. Closed in the default model.
- H+ [extracellular] + Tryptophanyl-Seryl-Tyrosine [extracellular] -> H+ [cytosol] + Tryptophanyl-Seryl-Tyrosine [cytosol]. Transport of TrpSertyr, Extracellular, encoded by SLC15A1 or SLC15A2. Closed in the default model.
- H+ [extracellular] + Tryptophanyl-Threonyl-Glutamate [extracellular] -> H+ [cytosol] + Tryptophanyl-Threonyl-Glutamate [cytosol]. Transport of TrpThrGlu, Extracellular, encoded by SLC15A1 or SLC15A2. Closed in the default model.
- H+ [extracellular] + Tryptophanyl-Threonyl-Isoleucine [extracellular] -> H+ [cytosol] + Tryptophanyl-Threonyl-Isoleucine [cytosol]. Transport of TrpThrIle, Extracellular, encoded by SLC15A1 or SLC15A2. Closed in the default model.
- H+ [extracellular] + Tryptophanyl-Threonyl-Tyrosine [extracellular] -> H+ [cytosol] + Tryptophanyl-Threonyl-Tyrosine [cytosol]. Transport of TrpThrtyr, Extracellular, encoded by SLC15A1 or SLC15A2. Closed in the default model.
- H+ [extracellular] + Tryptophanyl-Tyrosyl-Glutamine [extracellular] -> H+ [cytosol] + Tryptophanyl-Tyrosyl-Glutamine [cytosol]. Transport of TrptyrGln, Extracellular, encoded by SLC15A1 or SLC15A2. Closed in the default model.
- H+ [extracellular] + Tryptophanyl-Tyrosyl-Tyrosine [extracellular] -> H+ [cytosol] + Tryptophanyl-Tyrosyl-Tyrosine [cytosol]. Transport of Trptyrtyr, Extracellular, encoded by SLC15A1 or SLC15A2. Closed in the default model.
- H+ [extracellular] + Tryptophanyl-Valyl-Aspartate [extracellular] -> H+ [cytosol] + Tryptophanyl-Valyl-Aspartate [cytosol]. Transport of TrpValAsp, Extracellular, encoded by SLC15A1 or SLC15A2. Closed in the default model.
- H+ [extracellular] + Tyrosyl-Alanine [extracellular] -> H+ [cytosol] + Tyrosyl-Alanine [cytosol]. Transport of TyrAla, Extracellular, encoded by SLC15A1 or SLC15A2. Closed in the default model.
- H+ [extracellular] + Tyrosyl-Alaninyl-Phenylalanine [extracellular] -> H+ [cytosol] + Tyrosyl-Alaninyl-Phenylalanine [cytosol]. Transport of TyrAlaPhe, Extracellular, encoded by SLC15A1 or SLC15A2. Closed in the default model.
- H+ [extracellular] + Tyrosyl-Arginyl-Glutamate [extracellular] -> H+ [cytosol] + Tyrosyl-Arginyl-Glutamate [cytosol]. Transport of TyrArgGlu, Extracellular, encoded by SLC15A1 or SLC15A2. Closed in the default model.
- H+ [extracellular] + Tyrosyl-Arginyl-Serine [extracellular] -> H+ [cytosol] + Tyrosyl-Arginyl-Serine [cytosol]. Transport of TyrArgSer, Extracellular, encoded by SLC15A1 or SLC15A2. Closed in the default model.
- H+ [extracellular] + Tyrosyl-Aspartyl-Arginine [extracellular] -> H+ [cytosol] + Tyrosyl-Aspartyl-Arginine [cytosol]. Transport of TyrAspArg, Extracellular, encoded by SLC15A1 or SLC15A2. Closed in the default model.
- H+ [extracellular] + Tyrosyl-Cysteinyl-Glycine [extracellular] -> H+ [cytosol] + Tyrosyl-Cysteinyl-Glycine [cytosol]. Transport of TyrCysGly, Extracellular, encoded by SLC15A1 or SLC15A2. Closed in the default model.
- H+ [extracellular] + Tyrosyl-Cysteinyl-Threonine [extracellular] -> H+ [cytosol] + Tyrosyl-Cysteinyl-Threonine [cytosol]. Transport of TyrCysThr, Extracellular, encoded by SLC15A1 or SLC15A2. Closed in the default model.
- H+ [extracellular] + Tyrosyl-Glutamate [extracellular] -> H+ [cytosol] + Tyrosyl-Glutamate [cytosol]. Transport of TyrGlu, Extracellular, encoded by SLC15A1 or SLC15A2. Closed in the default model.
- H+ [extracellular] + Tyrosyl-Leucyl-Arginine [extracellular] -> H+ [cytosol] + Tyrosyl-Leucyl-Arginine [cytosol]. Transport of TyrLeuArg, Extracellular, encoded by SLC15A1 or SLC15A2. Closed in the default model.
- H+ [extracellular] + Tyrosyl-Phenylalanyl-Tyrosine [extracellular] -> H+ [cytosol] + Tyrosyl-Phenylalanyl-Tyrosine [cytosol]. Transport of TyrPhetyr, Extracellular, encoded by SLC15A1 or SLC15A2. Closed in the default model.
- H+ [extracellular] + Tyrosyl-Threonine [extracellular] -> H+ [cytosol] + Tyrosyl-Threonine [cytosol]. Transport of TyrThr, Extracellular, encoded by SLC15A1 or SLC15A2. Closed in the default model.
- H+ [extracellular] + Tyrosyl-Tryptophanyl-Phenylalanine [extracellular] -> H+ [cytosol] + Tyrosyl-Tryptophanyl-Phenylalanine [cytosol]. Transport of TyrTrpPhe, Extracellular, encoded by SLC15A1 or SLC15A2. Closed in the default model.
- H+ [extracellular] + Tyrosyl-Tyrosine [extracellular] -> H+ [cytosol] + Tyrosyl-Tyrosine [cytosol]. Transport of Tyrtyr, Extracellular, encoded by SLC15A1 or SLC15A2. Closed in the default model.
- H+ [extracellular] + Tyrosyl-Valyl-Methionine [extracellular] -> H+ [cytosol] + Tyrosyl-Valyl-Methionine [cytosol]. Transport of TyrValMet, Extracellular, encoded by SLC15A1 or SLC15A2. Closed in the default model.
- H+ [extracellular] + Valyl-Arginyl-Glycine [extracellular] -> H+ [cytosol] + Valyl-Arginyl-Glycine [cytosol]. Transport of ValArgGly, Extracellular, encoded by SLC15A1 or SLC15A2. Closed in the default model.
- H+ [extracellular] + Valyl-Histidyl-Asparagine [extracellular] -> H+ [cytosol] + Valyl-Histidyl-Asparagine [cytosol]. Transport of ValHisAsn, Extracellular, encoded by SLC15A1 or SLC15A2. Closed in the default model.
- H+ [extracellular] + Valyl-Leucyl-Phenylalanine [extracellular] -> H+ [cytosol] + Valyl-Leucyl-Phenylalanine [cytosol]. Transport of ValLeuPhe, Extracellular, encoded by SLC15A1 or SLC15A2. Closed in the default model.
- H+ [extracellular] + Valyl-Lysyl-Tyrosine [extracellular] -> H+ [cytosol] + Valyl-Lysyl-Tyrosine [cytosol]. Transport of ValLystyr, Extracellular, encoded by SLC15A1 or SLC15A2. Closed in the default model.
- H+ [extracellular] + Valyl-Phenylalanyl-Arginine [extracellular] -> H+ [cytosol] + Valyl-Phenylalanyl-Arginine [cytosol]. Transport of ValPheArg, Extracellular, encoded by SLC15A1 or SLC15A2. Closed in the default model.
- H+ [extracellular] + Valyl-Prolyl-Tryptophan [extracellular] -> H+ [cytosol] + Valyl-Prolyl-Tryptophan [cytosol]. Transport of ValProTrp, Extracellular, encoded by SLC15A1 or SLC15A2. Closed in the default model.
- H+ [extracellular] + Valyl-Seryl-Arginine [extracellular] -> H+ [cytosol] + Valyl-Seryl-Arginine [cytosol]. Transport of ValSerArg, Extracellular, encoded by SLC15A1 or SLC15A2. Closed in the default model.
- H+ [extracellular] + Valyl-Tryptophanyl-Phenylalanine [extracellular] -> H+ [cytosol] + Valyl-Tryptophanyl-Phenylalanine [cytosol]. Transport of ValTrpPhe, Extracellular, encoded by SLC15A1 or SLC15A2. Closed in the default model.
- H+ [extracellular] + Valyl-Tryptophanyl-Valine [extracellular] -> H+ [cytosol] + Valyl-Tryptophanyl-Valine [cytosol]. Transport of ValTrpVal, Extracellular, encoded by SLC15A1 or SLC15A2. Closed in the default model.
- H+ [extracellular] + Valyl-Valine [extracellular] -> H+ [cytosol] + Valyl-Valine [cytosol]. Transport of ValVal, Extracellular, encoded by SLC15A1 or SLC15A2. Closed in the default model.
- H+ [extracellular] + Tryptophanyl-Glycyl-Aspartate [extracellular] -> H+ [cytosol] + Tryptophanyl-Glycyl-Aspartate [cytosol]. Transport of TrpGlyAsp, Extracellular, encoded by SLC15A1 or SLC15A2. Closed in the default model.
- 1-Gamma-Linolenoyl-Cholesterol, Cholesterol-Ester (18:3, Delta 6, 9, 12) [extracellular] <-> 1-Gamma-Linolenoyl-Cholesterol, Cholesterol-Ester (18:3, Delta 6, 9, 12) [cytosol]. Transport of 1-Gamma-Linolenoyl-Cholesterol, Cholesterol-Ester (18:3, Delta 6, 9, 12), no gene assigned.
- 1-Gamma-Linolenoyl-Cholesterol, Cholesterol-Ester (18:3, Delta 6, 9, 12) [cytosol] <-> 1-Gamma-Linolenoyl-Cholesterol, Cholesterol-Ester (18:3, Delta 6, 9, 12) [lysosome]. Intracellular Transport of 1-Gamma-Linolenoyl-Cholesterol, Cholesterol-Ester (18:3, Delta 6, 9, 12), no gene assigned.
- 1-Linoleoyl-Cholesterol, Cholesterol-Ester (18:2, Delta 9, 12) [extracellular] <-> 1-Linoleoyl-Cholesterol, Cholesterol-Ester (18:2, Delta 9, 12) [cytosol]. Transport of 1-Gamma-Linolenoyl-Cholesterol, Cholesterol-Ester (18:2, Delta 9, 12), no gene assigned.
- 1-Linoleoyl-Cholesterol, Cholesterol-Ester (18:2, Delta 9, 12) [cytosol] <-> 1-Linoleoyl-Cholesterol, Cholesterol-Ester (18:2, Delta 9, 12) [lysosome]. Intracellular Transport of 1-Linoleoyl-Cholesterol, Cholesterol-Ester (18:2, Delta 9, 12), no gene assigned.
- 1-Vaccenoyl-Cholesterol, Cholesterol-Ester (18:1, Delta 11) [extracellular] <-> 1-Vaccenoyl-Cholesterol, Cholesterol-Ester (18:1, Delta 11) [cytosol]. Transport of 1-Vaccenoyl-Cholesterol, Cholesterol-Ester (18:1, Delta 11), no gene assigned.
- 1-Vaccenoyl-Cholesterol, Cholesterol-Ester (18:1, Delta 11) [cytosol] <-> 1-Vaccenoyl-Cholesterol, Cholesterol-Ester (18:1, Delta 11) [lysosome]. Intracellular Transport of 1-Vaccenoyl-Cholesterol, Cholesterol-Ester (18:1, Delta 11), no gene assigned.
- 1-Timnodnoyl-Cholesterol, Cholesterol-Ester (20:5, Delta 5,8,11,14,17) [extracellular] <-> 1-Timnodnoyl-Cholesterol, Cholesterol-Ester (20:5, Delta 5,8,11,14,17) [cytosol]. Transport of 1-Timnodnoyl-Cholesterol, Cholesterol-Ester (20:5, Delta 5, 8, 11, 14, 17), no gene assigned.
- 1-Timnodnoyl-Cholesterol, Cholesterol-Ester (20:5, Delta 5,8,11,14,17) [cytosol] <-> 1-Timnodnoyl-Cholesterol, Cholesterol-Ester (20:5, Delta 5,8,11,14,17) [lysosome]. Intracellular Transport of 1-Timnodnoyl-Cholesterol, Cholesterol-Ester (20:5, Delta 5, 8, 11, 14, 17), no gene assigned.
- Cholesteryl Arachidonate, Cholesterol-Ester (20:4, Delta 5,8,11,14) [extracellular] <-> Cholesteryl Arachidonate, Cholesterol-Ester (20:4, Delta 5,8,11,14) [cytosol]. Transport of Cholesteryl Arachidonate, Cholesterol-Ester (20:4, Delta 5, 8, 11, 14), no gene assigned.
- Cholesteryl Arachidonate, Cholesterol-Ester (20:4, Delta 5,8,11,14) [cytosol] <-> Cholesteryl Arachidonate, Cholesterol-Ester (20:4, Delta 5,8,11,14) [lysosome]. Intracellular Transport of Cholesteryl Arachidonate, Cholesterol-Ester (20:4, Delta 5, 8, 11, 14), no gene assigned.
- Cholesteryl Docosahexanoate, Cholesterol-Ester (22:6, Delta 4,7,10,13,16,19) [extracellular] <-> Cholesteryl Docosahexanoate, Cholesterol-Ester (22:6, Delta 4,7,10,13,16,19) [cytosol]. Transport of Cholesteryl Docosahexanoate, Cholesterol-Ester (22:6, Delta 4, 7, 10, 13, 16, 19), no gene assigned.
- Cholesteryl Docosahexanoate, Cholesterol-Ester (22:6, Delta 4,7,10,13,16,19) [cytosol] <-> Cholesteryl Docosahexanoate, Cholesterol-Ester (22:6, Delta 4,7,10,13,16,19) [lysosome]. Intracellular Transport of Cholesteryl Docosahexanoate, Cholesterol-Ester (22:6, Delta 4, 7, 10, 13, 16, 19), no gene assigned.
- 3-Hydroxy Butyryl Carnitine [extracellular] <-> 3-Hydroxy Butyryl Carnitine [cytosol]. Transport of 3-Hydroxy Butyryl Carnitine, no gene assigned.
- 3-Hydroxydodecanoylcarnitine [extracellular] <-> 3-Hydroxydodecanoylcarnitine [cytosol]. Transport of 3-Hydroxydodecanoylcarnitine, no gene assigned.
- 3-Hydroxydecanoylcarnitine [extracellular] <-> 3-Hydroxydecanoylcarnitine [cytosol]. Transport of 3-Hydroxydecanoylcarnitine, no gene assigned.
- 3-Hydroxyhexadecenoylcarnitine [extracellular] <-> 3-Hydroxyhexadecenoylcarnitine [cytosol]. Transport of 3-Hydroxyhexadecenoylcarnitine, no gene assigned.
- 3-Hydroxyhexadecanoylcarnitine [extracellular] <-> 3-Hydroxyhexadecanoylcarnitine [cytosol]. Transport of 3-Hydroxyhexadecanoylcarnitine, no gene assigned.
- 3-Hydroxy-Isovaleryl Carnitine [extracellular] <-> 3-Hydroxy-Isovaleryl Carnitine [cytosol]. Transport of 3-Hydroxy-Isovaleryl Carnitine, no gene assigned.
- 3-Hydroxyoctadecadienoylcarnitine [extracellular] <-> 3-Hydroxyoctadecadienoylcarnitine [cytosol]. Transport of 3-Hydroxyoctadecadienoylcarnitine, no gene assigned.
- 3-Hydroxyoctadecanoyl Carnitine [extracellular] <-> 3-Hydroxyoctadecanoyl Carnitine [cytosol]. Transport of 3-Hydroxyoctadecanoyl Carnitine, no gene assigned.
- 3-Hydroxy-Octadecenoyl Carnitine [extracellular] -> 3-Hydroxy-Octadecenoyl Carnitine [cytosol]. Transport of 3-Hydroxy-Octadecenoyl Carnitine, no gene assigned. Closed in the default model.
- 3-Hydroxy-Tetradecanoyl Carnitine [extracellular] <-> 3-Hydroxy-Tetradecanoyl Carnitine [cytosol]. Transport of 3-Hydroxy-Tetradecanoyl Carnitine, no gene assigned.
- 3-Hydroxy Tetradecenoyl-7-Carnitine [extracellular] <-> 3-Hydroxy Tetradecenoyl-7-Carnitine [cytosol]. Transport of 3-Hydroxy Tetradecenoyl-7-Carnitine, no gene assigned.
- 3-Hydroxy Trans7,10-Hexadecadienoyl Carnitine [extracellular] <-> 3-Hydroxy Trans7,10-Hexadecadienoyl Carnitine [cytosol]. Transport of 3-Hydroxy Trans7, 10-Hexadecadienoyl Carnitine, no gene assigned.